A KEGG organism pathway
Organism: Candidatus Hepatoplasma scabrum (Prokaryotes > Bacteria > Mycoplasmatota > Hepatoplasma)
The steps and any description are KEGG's general ones. This genome's genes are matched to them by orthology.

## Reaction sequence 1 (genes listed for only part of it)
Step 1: IMP => N6-(1,2-Dicarboxyethyl)-AMP. GTP + IMP + L-Aspartate <=> GDP + Orthophosphate + N6-(1,2-Dicarboxyethyl)-AMP (R01135, EC 6.3.4.4). Catalysed by adenylosuccinate synthase: purA (HPPSJP_1860).
Step 2: N6-(1,2-Dicarboxyethyl)-AMP => AMP. N6-(1,2-Dicarboxyethyl)-AMP <=> Fumarate + AMP (R01083, EC 4.3.2.2). Catalysed by adenylosuccinate lyase: purB (HPPSJP_1850).
Step 3: AMP => ADP. ATP + AMP <=> 2 ADP (R00127, EC 2.7.4.3). Catalysed by adenylate kinase: adk (HPPSJP_2950).
Step 4: ADP => ATP. Reaction R00331. No gene is listed for this step.

## Reaction sequence 2 (genes listed for only part of it)
Step 1: UMP <=> UDP. ATP + UMP <=> ADP + UDP (R00158, EC 2.7.4.22). Catalysed by uridylate kinase: pyrH (HPPSJP_1590).
Step 2: UDP <=> UTP. Reaction R00156. No gene is listed for this step.
Step 3: UTP => CTP. ATP + UTP + Ammonia <=> ADP + Orthophosphate + CTP (R00571, EC 6.3.4.2). Catalysed by CTP synthase: pyrG (HPPSJP_5210). Alternatively: ATP + UTP + L-Glutamine + H2O <=> ADP + Orthophosphate + CTP + L-Glutamate (R00573, EC 6.3.4.2). Catalysed by CTP synthase: pyrG.
Step 4: CTP <=> CDP. Reaction R00570. No gene is listed for this step.

## Reaction sequence 3 (genes listed for only part of it)
Step 1: Tetrahydrofolate => 5,10-Methylenetetrahydrofolate. 5,10-Methylenetetrahydrofolate + Glycine + H2O <=> Tetrahydrofolate + L-Serine (R00945, EC 2.1.2.1). Catalysed by glycine hydroxymethyltransferase: glyA (HPPSJP_1140).
Step 2: 5,10-Methylenetetrahydrofolate <=> 5,10-Methenyltetrahydrofolate. 5,10-Methylenetetrahydrofolate + NADP+ <=> 5,10-Methenyltetrahydrofolate + NADPH (R01220, EC 1.5.1.5). Catalysed by methylenetetrahydrofolate dehydrogenase (NADP+) / methenyltetrahydrofolate cyclohydrolase: folD (HPPSJP_0550).
Step 3: 5,10-Methenyltetrahydrofolate <=> 10-Formyltetrahydrofolate. 5,10-Methenyltetrahydrofolate + H2O <=> 10-Formyltetrahydrofolate + H+ (R01655, EC 3.5.4.9). Catalysed by methylenetetrahydrofolate dehydrogenase (NADP+) / methenyltetrahydrofolate cyclohydrolase: folD.
Step 4: 10-Formyltetrahydrofolate => Tetrahydrofolate. Reaction R00943. No gene is listed for this step.

## Further reactions
L-Glutamate => L-Glutamyl-tRNA(Glu). tRNA(Glu) + L-Glutamate + ATP <=> L-Glutamyl-tRNA(Glu) + Diphosphate + AMP (R05578, EC 6.1.1.24). Catalysed by nondiscriminating glutamyl-tRNA synthetase: gltX (HPPSJP_4830).
5-Amino-6-(5'-phospho-D-ribitylamino)uracil => 5-Amino-6-(1-D-ribitylamino)uracil. 5-Amino-6-(5'-phospho-D-ribitylamino)uracil + H2O <=> 5-Amino-6-(1-D-ribitylamino)uracil + Orthophosphate (R07280, EC 3.1.3.104). Catalysed by 5-amino-6-(5-phospho-D-ribitylamino)uracil phosphatase: HPPSJP_2200, HPPSJP_2340.
Riboflavin => FMN. ATP + Riboflavin <=> ADP + FMN (R00549, EC 2.7.1.26). Catalysed by riboflavin kinase / FMN adenylyltransferase: ribF (HPPSJP_1690).
FMN => FAD. ATP + FMN <=> Diphosphate + FAD (R00161, EC 2.7.7.2). Catalysed by riboflavin kinase / FMN adenylyltransferase: ribF.
Adenylyl-[sulfur-carrier protein] => Thiocarboxy-[sulfur-carrier protein]. [Enzyme]-S-sulfanylcysteine + Adenylyl-[sulfur-carrier protein] + Reduced acceptor <=> AMP + Thiocarboxy-[sulfur-carrier protein] + [Enzyme]-cysteine + Acceptor (R07461, EC 2.8.1.4). Catalysed by tRNA uracil 4-sulfurtransferase: thiI (HPPSJP_4020).
Nicotinate D-ribonucleotide => Deamino-NAD+. ATP + Nicotinate D-ribonucleotide <=> Diphosphate + Deamino-NAD+ (R03005, EC 2.7.7.18). Catalysed by nicotinate-nucleotide adenylyltransferase: HPPSJP_4230.
Deamino-NAD+ => NAD+. ATP + Deamino-NAD+ + Ammonia <=> AMP + Diphosphate + NAD+ (R00189, EC 6.3.1.5). Catalysed by NAD+ synthase: nadE (HPPSJP_2640).
D-Fructose 6-phosphate => D-Mannose 6-phosphate. D-Mannose 6-phosphate <=> D-Fructose 6-phosphate (R00772, EC 5.3.1.8). Catalysed by mannose-6-phosphate isomerase: HPPSJP_1290.
Dihydrofolate <=> Tetrahydrofolate. Tetrahydrofolate + NAD+ <=> Dihydrofolate + NADH + H+ (R00936, EC 1.5.1.3). Catalysed by dihydrofolate reductase: folA (HPPSJP_1100).
Dihydrofolate <=> Tetrahydrofolate. Tetrahydrofolate + NADP+ <=> Dihydrofolate + NADPH + H+ (R00939, EC 1.5.1.3). Catalysed by dihydrofolate reductase: folA.
D-Glucose 1-phosphate => UDP-glucose. UTP + D-Glucose 1-phosphate <=> Diphosphate + UDP-glucose (R00289, EC 2.7.7.9). Catalysed by UTP--glucose-1-phosphate uridylyltransferase: gtaB1 (HPPSJP_0390).
Pantetheine 4'-phosphate => Dephospho-CoA. ATP + Pantetheine 4'-phosphate <=> Diphosphate + Dephospho-CoA (R03035, EC 2.7.7.3). Catalysed by pantetheine-phosphate adenylyltransferase: coaD (HPPSJP_1930).
Thiamine => Thiamin diphosphate. ATP + Thiamine <=> AMP + Thiamin diphosphate (R00619, EC 2.7.6.2). Catalysed by thiamine pyrophosphokinase: HPPSJP_3300.
Dephospho-CoA => CoA. ATP + Dephospho-CoA <=> ADP + CoA (R00130, EC 2.7.1.24). Catalysed by dephospho-CoA kinase: HPPSJP_4290.
Dihydrofolate <=> Folate. Dihydrofolate + NAD+ <=> Folate + NADH + H+ (R02235, EC 1.5.1.3). Catalysed by dihydrofolate reductase: folA.
Folate => Tetrahydrofolate. Tetrahydrofolate + 2 NAD+ <=> Folate + 2 NADH + 2 H+ (R00937, EC 1.5.1.3). Catalysed by dihydrofolate reductase: folA.
Folate => Tetrahydrofolate. Tetrahydrofolate + 2 NADP+ <=> Folate + 2 NADPH + 2 H+ (R00940, EC 1.5.1.3). Catalysed by dihydrofolate reductase: folA.
Dihydrofolate <=> Folate. Dihydrofolate + NADP+ <=> Folate + NADPH + H+ (R02236, EC 1.5.1.3). Catalysed by dihydrofolate reductase: folA.
Enzyme N6-(dihydrolipoyl)lysine <=> Enzyme N6-(lipoyl)lysine. Enzyme N6-(dihydrolipoyl)lysine + NAD+ <=> Enzyme N6-(lipoyl)lysine + NADH + H+ (R07618, EC 1.8.1.4). Catalysed by dihydrolipoyl dehydrogenase: acoL (HPPSJP_3260).
L-Methionine => S-Adenosyl-L-methionine. Orthophosphate + Diphosphate + S-Adenosyl-L-methionine <=> ATP + L-Methionine + H2O (R00177, EC 2.5.1.6). Catalysed by S-adenosylmethionine synthetase: metK (HPPSJP_4730).
Octanoic acid => [Lipoyl-carrier protein E2]-N6-octanoyl-L-lysine. ATP + Octanoic acid + Lipoyl-carrier protein E2 <=> [Lipoyl-carrier protein E2]-N6-octanoyl-L-lysine + AMP + Diphosphate (R12429, EC 6.3.1.20). Catalysed by lipoate---protein ligase: lplJ (HPPSJP_3240).
7,8-Dihydrobiopterin => Tetrahydrobiopterin. Tetrahydrobiopterin + NADP+ <=> 7,8-Dihydrobiopterin + NADPH + H+ (R11765, EC 1.5.1.3). Catalysed by dihydrofolate reductase: folA.

This pathway is Biosynthesis of cofactors - Candidatus Hepatoplasma scabrum.
KEGG pathway hsg01240
Class: Pathway map
